A KEGG organism pathway
Organism: Flavobacterium sp. YJ01 (Prokaryotes > Bacteria > Bacteroidota > Flavobacterium)
Projected from a reference pathway through KEGG orthologs, so not all of it need apply to this organism.
Only part of this genome's gene assignments is listed here.

Reaction sequence 1 (genes listed for only part of it):
(1) Oxaloacetate + Acetyl-CoA => Citrate. Citrate + CoA <=> Acetyl-CoA + H2O + Oxaloacetate (R00351, EC 2.3.3.1). Catalysed by citrate synthase: P0R33_15590.
(2) Citrate => Isocitrate. Reaction R01325 then R01900 or R01324.
(3) Isocitrate => 2-Oxoglutarate. Isocitrate + NADP+ <=> Oxalosuccinate + NADPH + H+ (R01899, EC 1.1.1.42). Catalysed by isocitrate dehydrogenase: P0R33_05700. Then: Oxalosuccinate <=> 2-Oxoglutarate + CO2 (R00268, EC 1.1.1.42). Catalysed by isocitrate dehydrogenase: P0R33_05700. Alternatively: Isocitrate + NADP+ <=> 2-Oxoglutarate + CO2 + NADPH + H+ (R00267, EC 1.1.1.42). Catalysed by isocitrate dehydrogenase: P0R33_05700.

Reaction sequence 2 (genes listed for only part of it):
(1) Pyruvate => (R)-2-Methylmalate. Reaction R07399.
(2) (R)-2-Methylmalate => 2-Methylmaleate. (R)-2-Methylmalate <=> 2-Methylmaleate + H2O (R03896, EC 4.2.1.35). Catalysed by 3-isopropylmalate/(R)-2-methylmalate dehydratase small subunit: leuD (P0R33_11290).
(3) 2-Methylmaleate => D-erythro-3-Methylmalate. 2-Methylmaleate + H2O <=> D-erythro-3-Methylmalate (R03898, EC 4.2.1.35). Catalysed by 3-isopropylmalate/(R)-2-methylmalate dehydratase small subunit: leuD.
(4) D-erythro-3-Methylmalate => 2-Oxobutanoate. 2-Oxobutanoate + CO2 + NADH + H+ <=> D-erythro-3-Methylmalate + NAD+ (R00994, EC 1.1.1.85). Catalysed by 3-isopropylmalate dehydrogenase: leuB (P0R33_00445), leuB (P0R33_11300).

Reaction sequence 3 (genes listed for only part of it):
(1) 3-Methyl-2-oxobutanoic acid + Acetyl-CoA => alpha-Isopropylmalate. Reaction R01213.
(2) alpha-Isopropylmalate => (2R,3S)-3-Isopropylmalate. alpha-Isopropylmalate <=> 2-Isopropylmaleate + H2O (R03968, EC 4.2.1.33). Catalysed by 3-isopropylmalate/(R)-2-methylmalate dehydratase small subunit: leuD. Then: (2R,3S)-3-Isopropylmalate <=> 2-Isopropylmaleate + H2O (R04001, EC 4.2.1.33). Catalysed by 3-isopropylmalate/(R)-2-methylmalate dehydratase small subunit: leuD.
(3) (2R,3S)-3-Isopropylmalate => 4-Methyl-2-oxopentanoate. (2R,3S)-3-Isopropylmalate + NAD+ <=> (2S)-2-Isopropyl-3-oxosuccinate + NADH + H+ (R04426, EC 1.1.1.85). Catalysed by 3-isopropylmalate dehydrogenase: leuB. Then: 4-Methyl-2-oxopentanoate + CO2 <=> (2S)-2-Isopropyl-3-oxosuccinate (R01652). Non-enzymatic.

Reaction sequence 4 (genes listed for only part of it):
(1) Pyruvate => (S)-2-Acetolactate. (S)-2-Acetolactate + CO2 <=> 2 Pyruvate (R00226, EC 2.2.1.6). Catalysed by acetolactate synthase I/II/III large subunit: ilvB (P0R33_00435).
(2) (S)-2-Acetolactate <=> 3-Hydroxy-3-methyl-2-oxobutanoic acid (R05071, EC 1.1.1.86). Catalysed by ketol-acid reductoisomerase: ilvC (P0R33_00425).
(3) 3-Hydroxy-3-methyl-2-oxobutanoic acid => (R)-2,3-Dihydroxy-3-methylbutanoate. (R)-2,3-Dihydroxy-3-methylbutanoate + NADP+ <=> 3-Hydroxy-3-methyl-2-oxobutanoic acid + NADPH + H+ (R04440, EC 1.1.1.86). Catalysed by ketol-acid reductoisomerase: ilvC.
  Alternative to steps 2-3: (S)-2-Acetolactate => (R)-2,3-Dihydroxy-3-methylbutanoate. (R)-2,3-Dihydroxy-3-methylbutanoate + NADP+ <=> (S)-2-Acetolactate + NADPH + H+ (R04439, EC 1.1.1.86). Catalysed by ketol-acid reductoisomerase: ilvC.
(4) (R)-2,3-Dihydroxy-3-methylbutanoate => 3-Methyl-2-oxobutanoic acid. Reaction R04441.
(5) 3-Methyl-2-oxobutanoic acid <=> L-Valine. L-Valine + 2-Oxoglutarate <=> 3-Methyl-2-oxobutanoic acid + L-Glutamate (R01214, EC 2.6.1.42). Catalysed by branched-chain amino acid aminotransferase: P0R33_19265.
(6) New starting compound: 2-Oxobutanoate => (S)-2-Aceto-2-hydroxybutanoate. Pyruvate + 2-Oxobutanoate <=> (S)-2-Aceto-2-hydroxybutanoate + CO2 (R08648, EC 2.2.1.6). Catalysed by acetolactate synthase I/II/III large subunit: ilvB.
(7) (S)-2-Aceto-2-hydroxybutanoate <=> (R)-3-Hydroxy-3-methyl-2-oxopentanoate (R05069, EC 1.1.1.86). Catalysed by ketol-acid reductoisomerase: ilvC.
(8) (R)-3-Hydroxy-3-methyl-2-oxopentanoate => (R)-2,3-Dihydroxy-3-methylpentanoate. (R)-2,3-Dihydroxy-3-methylpentanoate + NADP+ <=> (R)-3-Hydroxy-3-methyl-2-oxopentanoate + NADPH + H+ (R05068, EC 1.1.1.86). Catalysed by ketol-acid reductoisomerase: ilvC.
(9) (R)-2,3-Dihydroxy-3-methylpentanoate => (S)-3-Methyl-2-oxopentanoic acid. Reaction R05070.
(10) (S)-3-Methyl-2-oxopentanoic acid <=> L-Isoleucine. L-Isoleucine + 2-Oxoglutarate <=> (S)-3-Methyl-2-oxopentanoic acid + L-Glutamate (R02199, EC 2.6.1.42). Catalysed by branched-chain amino acid aminotransferase: P0R33_19265.

Reaction sequence 5 (genes listed for only part of it):
(1) L-Glutamate => N-Acetyl-L-glutamate. Reaction R00259.
(2) N-Acetyl-L-glutamate => N-Acetyl-L-glutamate 5-phosphate. ATP + N-Acetyl-L-glutamate <=> ADP + N-Acetyl-L-glutamate 5-phosphate (R02649, EC 2.7.2.8). Catalysed by acetylglutamate kinase: argB (P0R33_02670).
(3) N-Acetyl-L-glutamate 5-phosphate => N-Acetyl-L-glutamate 5-semialdehyde. N-Acetyl-L-glutamate 5-semialdehyde + Orthophosphate + NADP+ <=> N-Acetyl-L-glutamate 5-phosphate + NADPH + H+ (R03443, EC 1.2.1.38). Catalysed by N-acetyl-gamma-glutamyl-phosphate reductase: argC (P0R33_02695).
(4) N-Acetyl-L-glutamate 5-semialdehyde => N-Acetylornithine. N-Acetylornithine + 2-Oxoglutarate <=> N-Acetyl-L-glutamate 5-semialdehyde + L-Glutamate (R02283, EC 2.6.1.11). Catalysed by acetylornithine/N-succinyldiaminopimelate aminotransferase: P0R33_02690, P0R33_03885.
(5) N-Acetylornithine => L-Ornithine. Reaction R00669 or R02282.

Further reactions:
  2-Oxoglutarate => Succinyl-CoA. 2-Oxoglutarate + CoA + NAD+ <=> Succinyl-CoA + CO2 + NADH + H+ (R08549, EC 1.2.1.105). Catalysed by dihydrolipoyl dehydrogenase: lpdA (P0R33_05925), lpdA (P0R33_19635); 2-oxoglutarate dehydrogenase E2 component (dihydrolipoamide succinyltransferase): P0R33_17555.
  2-Oxoadipate => Glutaryl-CoA. 2-Oxoadipate + CoA + NAD+ <=> Glutaryl-CoA + CO2 + NADH + H+ (R01933, EC 1.2.1.-). Catalysed by dihydrolipoyl dehydrogenase: lpdA; 2-oxoglutarate dehydrogenase E2 component (dihydrolipoamide succinyltransferase): P0R33_17555.
  Pyruvate => Acetyl-CoA. Pyruvate + CoA + NAD+ <=> Acetyl-CoA + CO2 + NADH + H+ (R00209, EC 1.2.1.104). Catalysed by pyruvate dehydrogenase E1 component subunit alpha: pdhA (P0R33_10045); dihydrolipoyl dehydrogenase: lpdA.
  3-Methyl-2-oxobutanoic acid => 2-Methylpropanoyl-CoA. 3-Methyl-2-oxobutanoic acid + CoA + NAD+ <=> 2-Methylpropanoyl-CoA + CO2 + NADH + H+ (R01210, EC 1.2.1.25). Catalysed by dihydrolipoyl dehydrogenase: lpdA.
  2-Oxobutanoate <=> (S)-2-Aminobutanoate. (S)-2-Aminobutanoate + 2-Oxoglutarate <=> 2-Oxobutanoate + L-Glutamate (R10991, EC 2.6.1.42). Catalysed by branched-chain amino acid aminotransferase: P0R33_19265.
  (S)-3-Methyl-2-oxopentanoic acid => (S)-2-Methylbutanoyl-CoA. (S)-3-Methyl-2-oxopentanoic acid + CoA + NAD+ <=> (S)-2-Methylbutanoyl-CoA + CO2 + NADH + H+ (R03171, EC 1.2.1.25). Catalysed by dihydrolipoyl dehydrogenase: lpdA.
  alpha-Isopropylmalate => (2R,3S)-3-Isopropylmalate. (2R,3S)-3-Isopropylmalate <=> alpha-Isopropylmalate (R10170, EC 4.2.1.33). Catalysed by 3-isopropylmalate/(R)-2-methylmalate dehydratase small subunit: leuD.
  (2R,3S)-3-Isopropylmalate => 4-Methyl-2-oxopentanoate. (2R,3S)-3-Isopropylmalate + NAD+ <=> 4-Methyl-2-oxopentanoate + CO2 + NADH + H+ (R10052, EC 1.1.1.85). Catalysed by 3-isopropylmalate dehydrogenase: leuB.
  4-Methyl-2-oxopentanoate <=> L-Leucine. L-Leucine + 2-Oxoglutarate <=> 4-Methyl-2-oxopentanoate + L-Glutamate (R01090, EC 2.6.1.42). Catalysed by branched-chain amino acid aminotransferase: P0R33_19265.
  4-Methyl-2-oxopentanoate => 3-Methylbutanoyl-CoA. 4-Methyl-2-oxopentanoate + CoA + NAD+ <=> 3-Methylbutanoyl-CoA + CO2 + NADH + H+ (R01651, EC 1.2.1.25). Catalysed by dihydrolipoyl dehydrogenase: lpdA.
  Links 2-Oxo-5-methylthiopentanoic acid and Homomethionine. 2-Oxo-5-methylthiopentanoic acid + L-Amino acid <=> Homomethionine + 2-Oxo acid (R08622, EC 2.6.1.-). Catalysed by branched-chain amino acid aminotransferase: P0R33_19265.
  Links 2-Oxo-6-methylthiohexanoic acid and Dihomomethionine. 2-Oxo-6-methylthiohexanoic acid + L-Amino acid <=> Dihomomethionine + 2-Oxo acid (R08626, EC 2.6.1.-). Catalysed by branched-chain amino acid aminotransferase: P0R33_19265.

The pathway described above: 2-Oxocarboxylic acid metabolism - Flavobacterium sp. YJ01
KEGG pathway fly01210
Class: Pathway map

2-Oxocarboxylic acids, also called 2-oxo acids and alpha-keto acids, are the most elementary set of metabolites that includes pyruvate (2-oxopropanoate), 2-oxobutanoate, oxaloacetate (2-oxosuccinate) and 2-oxoglutarate. This diagram illustrates the architecture of chain extension and modification reaction modules for 2-oxocarboxylic acids. The chain extension module RM001 is a tricarboxylic pathway where acetyl-CoA derived carbon is used to extend the chain length by one. The chain modification modules RM002 (including RM032) and RM033, together with a reductive amination step (RC00006 or RC00036), generate basic and branched-chain amino acids, respectively. The modification module RM030 is used in the biosynthesis of glucosinolates, a class of plant secondary metabolites, for conversion to oxime followed by addition of thio-glucose moiety. Furthermore, the chain extension from 2-oxoadipate to 2-oxosuberate is followed by coenzyme B biosynthesis in methonogenic archaea.

Modules complete in this genome:
  Citrate cycle, first carbon oxidation, oxaloacetate => 2-oxoglutarate (M00010)
  Citrate cycle, second carbon oxidation, 2-oxoglutarate => oxaloacetate (M00011)
  Isoleucine biosynthesis, pyruvate => 2-oxobutanoate (M00535)
  Leucine biosynthesis, 2-oxoisovalerate => 2-oxoisocaproate (M00432)
